Cysteine and methionine metabolism in Aeromonas veronii (strain B565)
Subsystem of Path2Models BMID000000140657, a genome-scale metabolic model of Aeromonas veronii (strain B565). It holds 39 reactions and 43 genes.
The model assigns no subsystems; reactions are grouped by the KEGG pathway of their KEGG reaction, so a group may be only a fragment of its pathway. Arrows are two-way because the pipeline did not curate directions.

1. ATP:L-aspartate 4-phosphotransferase, EC 2.7.2.4
   ATP + L-aspartate(1-) ⇌ 4-phosphonato-L-aspartic acid(2-) + ADP  (intracellular)
   Genes: B565_1576 or B565_2813 or B565_3570 or B565_3601 or MetaCyc_GHKF_1634_MONOMER or MetaCyc_GHKF_2898_MONOMER or MetaCyc_GHKF_3669_MONOMER or MetaCyc_GHKF_3715_MONOMER

2. L-Aspartate-4-semialdehyde:NADP+ oxidoreductase (phosphorylating), EC 1.2.1.11
   H(+) + 4-phosphonato-L-aspartic acid(2-) + NADPH ⇌ L-aspartate 4-semialdehyde + NADP(+) + phosphate  (intracellular)
   Genes: B565_2098 or MetaCyc_GHKF_1617_MONOMER

3. L-Homoserine:NAD+ oxidoreductase, EC 1.1.1.3
   H(+) + NADH(2-) + L-aspartate 4-semialdehyde ⇌ L-homoserine zwitterion + NAD(+)  (intracellular)
   Genes: B565_2813 or B565_3570

4. L-homoserine:NADP+ oxidoreductase, EC 1.1.1.3
   H(+) + L-aspartate 4-semialdehyde + NADPH ⇌ L-homoserine zwitterion + NADP(+)  (intracellular)
   Genes: B565_2813 or B565_3570 or MetaCyc_GHKF_2898_MONOMER or MetaCyc_GHKF_3669_MONOMER

5. Succinyl-CoA:L-homoserine O-succinyltransferase, EC 2.3.1.46
   CoA + O-succinyl-L-homoserinate(1-) ⇌ L-homoserine zwitterion + succinyl-CoA(5-)  (intracellular)
   Genes: B565_0451

6. Acetyl-CoA:L-homoserine O-acetyltransferase, EC 2.3.1.31
   CoA + O-acetyl-L-homoserine zwitterion ⇌ acetyl-CoA(4-) + L-homoserine zwitterion  (intracellular)

7. acetyl-CoA:L-serine O-acetyltransferase, EC 2.3.1.30
   CoA + O-acetyl-L-serine zwitterion ⇌ acetyl-CoA(4-) + L-serine  (intracellular)
   Genes: B565_3875 or MetaCyc_GHKF_4006_MONOMER

8. L-Serine hydro-lyase, EC 4.3.1.17
   2-aminoacrylic acid + H2O ⇌ L-serine  (intracellular)
   Genes: B565_1828 or B565_1830

9. L-serine hydro-lyase (adding homocysteine; L-cystathionine-forming), EC 4.2.1.22
   H2O + L-cystathionine dizwitterion ⇌ homocysteine zwitterion + L-serine  (intracellular)
   Genes: MetaCyc_GHKF_2969_MONOMER

10. 5-Methyltetrahydrofolate:L-homocysteine S-methyltransferase, EC 2.1.1.13, 2.1.1.14
   L-methionine zwitterion + (6S)-5,6,7,8-tetrahydrofolate ⇌ homocysteine zwitterion + 5-methyltetrahydrofolate(2-)  (intracellular)
   Genes: B565_3632 or B565_1640 or MetaCyc_GHKF_3746_MONOMER

11. L-cystathionine L-homocysteine-lyase (deaminating; pyruvate-forming), EC 4.4.1.8
   H2O + L-cystathionine dizwitterion ⇌ homocysteine zwitterion + NH4(+) + pyruvate  (intracellular)
   Genes: B565_1018 or B565_1179 or B565_3637 or MetaCyc_GHKF_3668_MONOMER

12. 5-Methyltetrahydropteroyltri-L-glutamate:L-homocysteine S-methyltransferase, EC 2.1.1.14
   homocysteine zwitterion + 5-methyltetrahydropteroyltri-L-glutamate(4-) ⇌ tetrahydropteroyltri-L-glutamate(4-) + L-methionine zwitterion  (intracellular)
   Genes: B565_1640 or B565_3632 or MetaCyc_GHKF_1701_MONOMER

13. R07396, EC 2.6.1.2, 2.6.1.42, 2.6.1.5, 2.6.1.57, 2.6.1.6, 2.6.1.73
   4-methylthio-2-oxobutanoate + L-glutamate ⇌ 2-oxoglutarate + L-methionine zwitterion  (intracellular)
   Genes: B565_3541

14. L-cysteate:2-oxoglutarate aminotransferase, EC 2.6.1.1
   2-oxoglutarate + L-cysteate(1-) ⇌ 3-sulfonatopyruvate(2-) + L-glutamate  (intracellular)
   Genes: MetaCyc_GHKF_2578_MONOMER

15. ATP:L-methionine S-adenosyltransferase, EC 2.5.1.6
   H2O + ATP + L-methionine zwitterion ⇌ diphosphate(3-) + S-adenosyl-L-methionine + phosphate  (intracellular)
   Genes: B565_3023 or MetaCyc_GHKF_3111_MONOMER

16. S-Adenosyl-L-methionine:DNA (cytosine-5-)-methyltransferase, EC 2.1.1.37
   H(+) + a DNA 5-methylcytosine + S-adenosyl-L-homocysteine ⇌ DNA-Cytosines + S-adenosyl-L-methionine  (intracellular)
   Genes: B565_2537

17. S-Adenosyl-L-methionine:L-homocysteine S-methyltransferase, EC 2.1.1.-, 2.1.1.10
   H(+) + S-adenosyl-L-homocysteine + L-methionine zwitterion ⇌ homocysteine zwitterion + S-adenosyl-L-methionine  (intracellular)
   Genes: B565_1640 or B565_3632 or MetaCyc_GHKF_2654_MONOMER

18. S-Adenosyl-L-homocysteine hydrolase, EC 3.3.1.1
   S-adenosyl-L-homocysteine + H2O ⇌ homocysteine zwitterion + adenosine  (intracellular)
   Genes: B565_1229

19. S-(5-deoxy-D-ribos-5-yl)-L-homocysteine homocysteine-lyase [(4S)-4,5-dihydroxypentan-2,3-dione-forming], EC 4.4.1.21
   homocysteine zwitterion + (S)-4,5-dihydroxypentane-2,3-dione ⇌ S-(5-deoxy-D-ribos-5-yl)-L-homocysteine zwitterion  (intracellular)
   Genes: B565_3458 or MetaCyc_GHKF_3557_MONOMER

20. S-Adenosyl-L-homocysteine homocysteinylribohydrolase, EC 3.2.2.9
   adenine + S-(5-deoxy-D-ribos-5-yl)-L-homocysteine zwitterion ⇌ S-adenosyl-L-homocysteine + H2O  (intracellular)
   Genes: B565_1465 or MetaCyc_GHKF_1522_MONOMER

21. O4-succinyl-L-homoserine:hydrogen sulfide S-(3-amino-3-carboxypropyl)transferase, EC 2.5.1.-, 2.5.1.48, 4.2.99.9
   O-succinyl-L-homoserinate(1-) + hydrogen sulfide ⇌ homocysteine zwitterion + succinate(2-)  (intracellular)
   Genes: B565_3569

22. O-acetyl-L-homoserine acetate-lyase (L-homocysteine forming), EC 2.5.1.49
   H(+) + thioredoxin + trioxidosulfanidosulfate(1-) + O-acetyl-L-homoserine zwitterion ⇌ homocysteine zwitterion + thioredoxin disulfide + acetate + HSO(3)(-)  (intracellular)
   Genes: B565_3569 or B565_0240

23. O3-acetyl-L-serine:hydrogen-sulfide 2-amino-2-carboxyethyltransferase, EC 2.5.1.47, 2.5.1.49, 2.5.1.65, 4.2.99.8
   acetate + L-cysteine zwitterion ⇌ O-acetyl-L-serine zwitterion + hydrogen sulfide  (intracellular)
   Genes: B565_2882 or MetaCyc_GHKF_2969_MONOMER

24. O3-Acetyl-L-serine acetate-lyase (adding hydrogen sulfide), EC 2.5.1.47, 2.5.1.48
   H(+) + S-sulfo-L-cysteine + acetate ⇌ trioxidosulfanidosulfate(1-) + O-acetyl-L-serine zwitterion  (intracellular)
   Genes: MetaCyc_GHKF_2969_MONOMER

25. 3-Mercaptopyruvate:cyanide sulfurtransferase, EC 2.8.1.2
   pyruvate + trioxidosulfanidosulfate(1-) ⇌ 3-mercaptopyruvate + HSO(3)(-)  (intracellular)
   Genes: B565_0869

26. L-Cysteine hydrogen-sulfide-lyase (deaminating; pyruvate-forming), EC 4.1.99.1, 4.4.1.1, 4.4.1.8
   H2O + L-cysteine zwitterion ⇌ H(+) + NH4(+) + pyruvate + hydrogen sulfide  (intracellular)
   Genes: B565_1018 or B565_1179 or B565_3637

27. O-acetyl-L-homoserine:hydrogen sulfide S-(3-amino-3-carboxypropyl)transferase, EC 2.5.1.49, 4.2.99.10, 4.2.99.8
   O-acetyl-L-homoserine zwitterion + hydrogen sulfide ⇌ homocysteine zwitterion + acetate  (intracellular)
   Genes: B565_0240 or B565_3569 or MetaCyc_GHKF_254_MONOMER

28. O-Acetyl-L-homoserine succinate-lyase (adding cysteine), EC 2.5.1.48, 2.5.1.49, 4.2.99.9
   H(+) + acetate + L-cystathionine dizwitterion ⇌ L-cysteine zwitterion + O-acetyl-L-homoserine zwitterion  (intracellular)
   Genes: B565_3569 or MetaCyc_GHKF_3668_MONOMER

29. O-Succinyl-L-homoserine succinate-lyase (adding cysteine), EC 2.5.1.48, 4.2.99.9
   H(+) + succinate(2-) + L-cystathionine dizwitterion ⇌ L-cysteine zwitterion + O-succinyl-L-homoserinate(1-)  (intracellular)
   Genes: B565_3569 or MetaCyc_GHKF_3668_MONOMER

30. L-cystathionine cysteine-lyase (deaminating; 2-oxobutanoate-forming), EC 4.4.1.1
   H2O + L-cystathionine dizwitterion ⇌ NH4(+) + 2-oxobutanoate + L-cysteine zwitterion  (intracellular)
   Genes: MetaCyc_GHKF_2969_MONOMER

31. L-methionine methanethiol-lyase (deaminating;2-oxobutanoate-forming), EC 4.4.1.11
   H2O + L-methionine zwitterion ⇌ NH4(+) + 2-oxobutanoate + methanethiol  (intracellular)
   Genes: B565_1630 or MetaCyc_GHKF_1691_MONOMER

32. O-Succinyl-L-homoserine succinate-lyase (deaminating; 2-oxobutanoate-forming), EC 2.5.1.48, 4.2.99.9
   H(+) + H2O + O-succinyl-L-homoserinate(1-) ⇌ 2 H(+) + NH4(+) + 2-oxobutanoate + succinate(2-)  (intracellular)
   Genes: B565_3569 or MetaCyc_GHKF_3668_MONOMER

33. L-Cystine L-Cysteine-lyase (deaminating), EC 4.4.1.1, 4.4.1.8
   H2O + L-cystine zwitterion ⇌ NH4(+) + pyruvate + 3-disulfanyl-L-alanine zwitterion  (intracellular)
   Genes: B565_1018 or B565_1179 or B565_3637

34. L-Methionine:oxygen oxidoreductase (deaminating), EC 1.4.3.2
   H2O + dioxygen + L-methionine zwitterion ⇌ NH4(+) + hydrogen peroxide + 4-methylthio-2-oxobutanoate  (intracellular)
   Genes: B565_3541

35. D-cysteine sulfide-lyase (deaminating; pyruvate-forming), EC 4.4.1.15
   H2O + D-cysteine zwitterion ⇌ H(+) + NH4(+) + pyruvate + hydrogen sulfide  (intracellular)
   Genes: MetaCyc_GHKF_3786_MONOMER

36. Trimethylaminoacetate:L-homosysteine S-methyltransferase, EC 2.1.1.5
   homocysteine zwitterion + betaine ⇌ N,N-dimethylglycine zwitterion + L-methionine zwitterion  (intracellular)
   Genes: B565_1640 or B565_3632

37. Methylthioadenosine methylthioribohydrolase, EC 3.2.2.16, 3.2.2.9
   adenine + 5-S-methyl-5-thio-alpha-D-ribofuranose ⇌ 5'-S-methyl-5'-thioadenosine + H2O  (intracellular)
   Genes: B565_1465 or MetaCyc_GHKF_1522_MONOMER

38. S-methyl-5'-thioadenosine:phosphate S-methyl-5-thio-alpha-D-ribosyl-transferase, EC 2.4.2.28
   adenine + S-methyl-5-thio-alpha-D-ribose 1-phosphate(2-) ⇌ 5'-S-methyl-5'-thioadenosine + phosphate  (intracellular)
   Genes: MetaCyc_GHKF_1522_MONOMER

39. 5-Methylthio-5-deoxy-D-ribose-1-phosphate ketol-isomerase, EC 5.3.1.23
   S-methyl-5-thio-alpha-D-ribose 1-phosphate(2-) ⇌ S-methyl-5-thio-D-ribulose 1-phosphate(2-)  (intracellular)